One subsystem of gapfilled_cpd00016_c0 (C-CoMP-STC/GEM-mit1002), a genome-scale metabolic model of an organism or community that the file does not name: 26 reactions and 28 genes.
The model file names no subsystems; reactions are grouped by the subsystem or pathway that their identifiers have in BiGG, VMH, KEGG or MetaCyc, so a group may be only a fragment of its pathway.

1. N-Acetyl-L-aspartate amidohydrolase, EC 3.5.1.15
   H2O + N-Acetyl-L-aspartate ⇌ Acetate + L-Aspartate  (cytosol)
   Genes: 2912

2. L-Aspartic acid:oxygen oxidoreductase (deaminating), EC 1.4.3.16, 1.4.3.2
   H2O + O2 + L-Aspartate → NH3 + H2O2 + Oxaloacetate  (cytosol)
   Genes: 2630

3. L-Aspartate:2-oxoglutarate aminotransferase, EC 2.6.1.1
   2-Oxoglutarate + L-Aspartate ⇌ L-Glutamate + Oxaloacetate  (cytosol)
   Genes: 2073 or 2183

4. L-Alanine:2-oxoglutarate aminotransferase, EC 2.6.1.2
   2-Oxoglutarate + L-Alanine ⇌ Pyruvate + L-Glutamate  (cytosol)
   Genes: 2222

5. L-Alanine:glyoxylate aminotransferase, EC 2.6.1.44
   L-Alanine + Glyoxalate ⇌ Pyruvate + Glycine  (cytosol)
   Genes: 1940 or 1527

6. L-Alanine:NAD+ oxidoreductase (deaminating), EC 1.4.1.1
   H2O + NAD + L-Alanine ⇌ NADH + NH3 + Pyruvate + H+  (cytosol)
   Genes: 2098

7. 4-aminobutyrate transaminase (pyruvate dependent), EC 2.6.1.-, 2.6.1.19, 2.6.1.96
   Pyruvate + GABA ⇌ L-Alanine + 4-Oxobutanoate  (cytosol)

8. Succinate-semialdehyde:NAD+ oxidoreductase, EC 1.2.1.16, 1.2.1.24
   H2O + NAD + 4-Oxobutanoate → NADH + Succinate + 2 H+  (cytosol)
   Genes: 3868

9. Succinate-semialdehyde:NADP+ oxidoreductase, EC 1.2.1.16, 1.2.1.79
   H2O + NADP + 4-Oxobutanoate ⇌ NADPH + Succinate + 2 H+  (cytosol)

10. 4-Aminobutanoate:2-oxoglutarate aminotransferase, EC 2.6.1.19
   2-Oxoglutarate + GABA ⇌ L-Glutamate + 4-Oxobutanoate  (cytosol)

11. L-glutamine:D-fructose-6-phosphate isomerase (deaminating), EC 2.6.1.16
   L-Glutamine + D-fructose-6-phosphate ⇌ L-Glutamate + D-Glucosamine phosphate  (cytosol)
   Genes: 3775

12. L-Glutamate:NAD+ oxidoreductase (deaminating), EC 1.4.1.2, 1.4.1.3, 1.4.1.4
   H2O + NAD + L-Glutamate ⇌ NADH + NH3 + 2-Oxoglutarate + H+  (cytosol)
   Genes: 1953

13. L-Glutamate:NADP+ oxidoreductase (deaminating), EC 1.4.1.3, 1.4.1.4
   H2O + NADP + L-Glutamate ⇌ NADPH + NH3 + 2-Oxoglutarate + H+  (cytosol)
   Genes: 3136 or 1798 or 3033 or 3034

14. L-Glutamate:NADP+ oxidoreductase (transaminating), EC 1.4.1.13
   NADP + 2 L-Glutamate ⇌ NADPH + 2-Oxoglutarate + L-Glutamine + H+  (cytosol)
   Genes: 3034 and 3033

15. L-aspartate:L-glutamine amido-ligase (AMP-forming), EC 6.3.5.4
   H2O + ATP + L-Aspartate + L-Glutamine → PPi + AMP + L-Glutamate + 2 H+ + L-Asparagine  (cytosol)
   Genes: 2756 or 1227

16. L-Glutamate:ammonia ligase (ADP-forming), EC 6.3.1.2
   ATP + NH3 + L-Glutamate → ADP + Phosphate + L-Glutamine + H+  (cytosol)
   Genes: 3079

17. L-Glutamine amidohydrolase, EC 3.5.1.2, 3.5.1.38, 6.3.5.4
   H2O + L-Glutamine → NH3 + L-Glutamate  (cytosol)
   Genes: 1414 or 2730 or 1413

18. L-glutamate 1-carboxy-lyase (4-aminobutanoate-forming), EC 4.1.1.15
   L-Glutamate + H+ → CO2 + GABA  (cytosol)
   Genes: 3575

19. (S)-1-pyrroline-5-carboxylate:NADP+ oxidoreductase, EC 1.5.1.12
   2 H2O + NADP + 1-Pyrroline-5-carboxylate ⇌ NADPH + L-Glutamate + H+  (cytosol)
   Genes: 3658 or 617

20. (S)-1-pyrroline-5-carboxylate:NAD+ oxidoreductase, EC 1.5.1.12
   2 H2O + NAD + 1-Pyrroline-5-carboxylate ⇌ NADH + L-Glutamate + H+  (cytosol)

21. L-Asparagine amidohydrolase, EC 3.5.1.1, 3.5.1.38
   H2O + L-Asparagine → NH3 + L-Aspartate  (cytosol)
   Genes: 1767

22. L-Citrulline:L-aspartate ligase (AMP-forming), EC 6.3.4.5
   ATP + L-Aspartate + Citrulline → PPi + AMP + 2 H+ + L-Argininosuccinate  (cytosol)
   Genes: 454

23. 2-(Nomega-L-arginino)succinate arginine-lyase (fumarate-forming), EC 4.3.2.1
   L-Argininosuccinate ⇌ L-Arginine + Fumarate  (cytosol)
   Genes: 453

24. L-Aspartate ammonia-lyase, EC 3.5.1.38, 4.3.1.1
   L-Aspartate ⇌ NH3 + Fumarate  (cytosol)

25. aspartate racemase, EC 5.1.1.13
   L-Aspartate ⇌ D-Aspartate  (cytosol)

26. Carbon-dioxide:ammonia ligase (ADP-forming,carbamate-phosphorylating), EC 6.3.4.16, 6.3.4.16-
   H2O + 2 ATP + CO2 + NH3 → 2 ADP + Phosphate + 3 H+ + Carbamoylphosphate  (cytosol)
   Genes: 928

Genes: 2630, 2756, 1227, 2222, 453, 2912, 1940, 1527, 3775, 1953, 3868, 3079, 928, 1414, 2730, 1413, 3136, 1798, 3033, 3034, 2098, 2073, 2183, 3575, 454, 1767, 3658, 617

Subsystem: Alanine, aspartate and glutamate metabolism